Latilactobacillus_curvatus_ELA214060_testmultiplegenomes (TheMEMOLab/SalmonMicrobialGenomeAtlas_SMGA): genome-scale metabolic model of Latilactobacillus curvatus
File Latilactobacillus_curvatus_ELA214060_testmultiplegenomes.mat in the GitHub repository TheMEMOLab/SalmonMicrobialGenomeAtlas_SMGA.

The model has 808 reactions, 796 metabolites and 492 genes. Metabolites by compartment: cytosol 694, extracellular space 102.
The model file names no subsystems; reactions are grouped by the subsystem or pathway that their identifiers have in BiGG, VMH, KEGG or MetaCyc, so a group may be only a fragment of its pathway.

Subsystems (reactions, genes):
- Reactions with no subsystem: 194, 170
- Transport: 115, 85
- Exchange/demand reaction: 100, 0
- Purine metabolism: 51, 47
- Pyrimidine metabolism: 49, 28
- Glycolysis / Gluconeogenesis: 16, 22
- Lipopolysaccharide biosynthesis: 16, 1
- Porphyrin and chlorophyll metabolism: 15, 3
- Amino sugar and nucleotide sugar metabolism: 12, 14
- Ubiquinone and other terpenoid-quinone biosynthesis: 11, 1
- Alanine, aspartate and glutamate metabolism: 10, 10
- Pentose phosphate pathway: 10, 9
- Terpenoid backbone biosynthesis: 10, 9
- Pantothenate and CoA biosynthesis: 9, 6
- One carbon pool by folate: 9, 6
- Galactose metabolism: 8, 8
- Peptidoglycan biosynthesis: 8, 6
- Nicotinate and nicotinamide metabolism: 7, 5
- Glycine, serine and threonine metabolism: 7, 9
- Cysteine and methionine metabolism: 6, 6
- Pyruvate metabolism: 6, 7
- Streptomycin biosynthesis: 6, 14
- Thiamine metabolism: 6, 6
- Arginine and proline metabolism: 6, 3
- Fatty acid elongation: 6, 1
- Fatty acid biosynthesis: 6, 2
- Starch and sucrose metabolism: 5, 8
- Glycerophospholipid metabolism: 5, 5
- Phenylalanine, tyrosine and tryptophan biosynthesis: 5, 5
- Exchange and demand reactions: 4, 0
- Glyoxylate and dicarboxylate metabolism: 4, 5
- Methane metabolism: 4, 3
- Propanoate metabolism: 4, 5
- Fructose and mannose metabolism: 4, 6
- Lysine biosynthesis: 4, 2
- D-Glutamine and D-glutamate metabolism: 3, 3
- Glutathione metabolism: 3, 2
- Folate biosynthesis: 3, 3
- Riboflavin metabolism: 2, 1
- Vitamin B6 metabolism: 2, 1
- Phenylalanine metabolism: 2, 3
- Taurine and hypotaurine metabolism: 2, 4
- Pentose and glucuronate interconversions: 2, 5
- D-Alanine metabolism: 2, 3
- Carbon fixation in photosynthetic organisms: 2, 2
- Glycerolipid metabolism: 2, 3
- Inositol phosphate metabolism: 2, 1
- Valine, leucine and isoleucine biosynthesis: 2, 1
- Lipoic acid metabolism: 2, 1
- superpathway of chorismate metabolism: 2, 0
- glycerol-3-phosphate to cytochrome bo oxidase electron transfer: 2, 1
- Lipid A-core biosynthesis (E. coli K-12): 2, 0
- (aminomethyl)phosphonate degradation: 1, 1
- iron reduction and absorption: 1, 0
- pyruvate fermentation to acetate and lactate I: 1, 4
- Fatty Acid Degradation: 1, 1
- superoxide radicals degradation: 1, 1
- pentose phosphate pathway (oxidative branch) I: 1, 1
- Carbon fixation pathways in prokaryotes: 1, 1
- Valine, leucine and isoleucine degradation: 1, 1
- glycerol degradation V: 1, 4
- sedoheptulose bisphosphate bypass: 1, 1
- Synthesis and degradation of ketone bodies: 1, 1
- Biosynthesis of siderophore group nonribosomal peptides: 1, 2
- Biotin metabolism: 1, 0
- Benzoate degradation: 1, 1
- Lysine degradation: 1, 0
- Tryptophan metabolism: 1, 0
- rubber biosynthesis: 1, 1
- Butirosin and neomycin biosynthesis: 1, 1
- Nitrogen metabolism: 1, 0
- Sulfur metabolism: 1, 3
- ophiobolin F biosynthesis: 1, 2
- 1,3-propanediol biosynthesis (engineered): 1, 1
- glycerol degradation I: 1, 3
- 9-decynoate biosynthesis: 1, 1
- enterobacterial common antigen biosynthesis: 1, 1
- ATP biosynthesis: 1, 7
- superpathway of methylglyoxal degradation: 1, 1
- aerobic respiration I (cytochrome c): 1, 3
- heterolactic fermentation: 1, 2
- Butanoate metabolism: 1, 1
- thiamine diphosphate biosynthesis I (E. coli): 1, 1
- L-lysine degradation VII: 1, 0
- methanogenesis from H2 and CO2: 1, 2

Biomass reaction GramNegativeBiomass auto biomass: 40.1102 ATP + 35.5403 H2O + 0.00280616 Thiamine diphosphate + 0.00280616 Nicotinamide adenine dinucleotide + 0.00280616 Fe2+ + 0.00280616 Iron (Fe3+) + 0.219088 L-Glutamate + 0.219088 L-Glutamine + 0.00280616 Nicotinamide adenine dinucleotide phosphate + 0.00280616 Coenzyme A + 0.0908319 UTP + 0.00280616 FMN + 0.00280616 Flavin adenine dinucleotide oxidized + 0.00280616 Pyridoxal 5'-phosphate + 0.127801 L-Methionine + 0.00280616 S-Adenosyl-L-methionine + 0.179456 L-Serine + 0.00280616 Protoheme + 0.135407 GTP + 0.200831 L-Aspartate + 0.427934 L-Alanine + 0.00280616 UDP-N-acetyl-D-glucosamine + 0.200831 L-Asparagine + 0.50987 Glycine + 0.00280616 Reduced glutathione + 0.00280616 Riboflavin + 0.0841036 CTP + 0.154519 L-Phenylalanine + 0.120677 L-Tyrosine + 0.0761465 L-Cysteine + 0.00280616 5,6,7,8-Tetrahydrofolate + 0.00280616 10-Formyltetrahydrofolate + 0.211073 L-Threonine + 0.0185855 DATP + 0.00280616 5-Methyltetrahydrofolate + 0.184355 L-Proline + 0.00280616 Adenosylcobalamin + 0.0134585 DGTP + 0.0185855 DTTP + 0.0134585 DCTP + 0.285438 L-Lysine + 0.00280616 Siroheme + 0.0250106 Undecaprenyl diphosphate + 0.00280616 Manganese + 0.00280616 Zinc + 0.00280616 Putrescine + 0.00280616 Spermidine + 0.00280616 Potassium + 0.00280616 Biotin + 0.375389 L-Leucine + 0.241799 L-Isoleucine + 0.0792636 L-Histidine + 0.246697 L-Arginine + 0.00280616 ACP + 0.00280616 Calcium + 0.00280616 Copper + 0.00280616 Magnesium + 0.00280616 Sulfate + 0.0472019 L-Tryptophan + 0.352233 L-Valine + 0.00280616 Chloride + 0.00280616 Co2+ + 0.00280616 Ubiquinone-8 + 0.00280616 Menaquinone 8 + 0.00280616 2-Demethylmenaquinone 8 + 0.0250106 Core oligosaccharide lipid A + 0.0311453 Phosphatidylglycerol (dioctadecanoyl, n-C18:0) + 0.0311453 Phosphatidylethanolamine (dioctadecanoyl, n-C18:0) + 0.0250106 PGP + 0.0311453 Cardiolipin (tetraoctadecanoyl, n-C18:0) + proteinsynth + dnarep + rnatrans => 40 ADP + 39.9972 Phosphate + 40 H+ + Biomass: total + 0.484606 Diphosphate + 0.00280616 5,6-Dimethylbenzimidazole + 0.00280616 Cobinamide + 0.00280616 Apoprotein + 0.0250106 PGPm1